Methionine and cysteine metabolism in Staphylococcus aureus HI010
Subsystem of AGORA2 Staphylococcus aureus HI010, a genome-scale metabolic model of Staphylococcus aureus HI010, version 2.01. It holds 19 reactions and 21 genes.

reaction | equation | compartment | EC | gene rule | PMID
5MTHCYST: Methyltransferase | 5 Methyltetrahydropteroyltri L glutamate + S-Adenosyl-L-homocysteine + H+ ⇌ S-Adenosyl-L-methionine + Tetrahydropteroyltri L glutamate | cytosol | 2.1.1.- | SUU_RS09190 | -
AHCYSNS_r: S-adenosylhomocysteine nucleosidase reversible | S-Adenosyl-L-homocysteine + H2O ⇌ Adenine + S-Ribosyl-L-homocysteine | cytosol | 3.2.2.9 | SUU_RS15325 and SUU_RS15325 | -
RHCCE: S-ribosylhomocysteine cleavage enzyme | S-Ribosyl-L-homocysteine → 4,5-dihydroxy-2,3-pentanedione + L-homocysteine | cytosol | 4.4.1.21 | SUU_RS04580 | -
CYSTS: Cystathionine Beta-Synthase | L-homocysteine + L-serine → L-cystathionine + H2O | cytosol | 4.2.1.22 | 1156995.3.1104_8.peg or 1156995.3.1158_5.peg | -
CYSTGL: Cystathionine G-Lyase | L-cystathionine + H2O → 2-Oxobutanoate + L-cysteine + Ammonium | cytosol | 4.4.1.1 | SUU_RS09570 | -
SHSL4r: O-succinylhomoserine lyase (elimination), reversible | H2O + O-Succinyl-L-homoserine ⇌ 2-Oxobutanoate + H+ + Ammonium + Succinate | cytosol | 4.2.99.9 | SUU_RS09205 | -
SHSL1r: O-succinylhomoserine lyase reversible | L-cysteine + O-Succinyl-L-homoserine ⇌ L-cystathionine + H+ + Succinate | cytosol | 4.2.99.9 | SUU_RS09205 | -
CYSTL: cystathionine b-lyase | L-cystathionine + H2O → L-homocysteine + Ammonium + Pyruvate | cytosol | 4.4.1.8 | 1156995.3.1024_18.peg | -
METS: Methionine Synthase | 5-Methyltetrahydrofolate + L-homocysteine → H+ + L-methionine + 5,6,7,8-Tetrahydrofolate | cytosol | 2.1.1.13 | - | -
METAT: Methionine Adenosyltransferase | ATP + H2O + L-methionine → S-Adenosyl-L-methionine + phosphate + Diphosphate | cytosol | 2.5.1.6 | SUU_RS16220 | -
METSOXR1r: L-methionine-S-oxide reductase, reversible | L-Methionine Sulfoxide + Reduced thioredoxin ⇌ H2O + L-methionine + Oxidized thioredoxin | cytosol | 1.8.4.13, 1.8.4.14 | SUU_RS07180 or SUU_RS14180 | -
CYSS3r: cysteine synthase (Thiosulfate) | O-Acetyl-L-serine + Reduced thioredoxin + thiosulfate(2-) ⇌ Acetate + L-cysteine + H+ + Sulfite + Oxidized thioredoxin | cytosol | 2.5.1.47 | SUU_RS08005 or SUU_RS09850 | -
CYSDS: Cysteine Desulfhydrase | L-cysteine + H2O → Hydrogen sulfide + Ammonium + Pyruvate | cytosol | 4.4.1.1 | SUU_RS09570 or SUU_RS09200 | -
CYSS: cysteine synthase | O-Acetyl-L-serine + Hydrogen sulfide → Acetate + L-cysteine + H+ | cytosol | 2.5.1.47 | 1156995.3.1104_8.peg or 1156995.3.1158_5.peg | -
METB1: O-Acetyl-L-homoserine succinate-lyase (adding cysteine) | O-Acetyl-L-homoserine + L-cysteine → Acetate + L-cystathionine + H+ | cytosol | 2.5.1.48 | 1156995.3.1025.peg | -
MTHPTGHM: 5 methyltetrahydropteroyltriglutamate homocysteine S methyltransferase | 5 Methyltetrahydropteroyltri L glutamate + L-homocysteine → L-methionine + Tetrahydropteroyltri L glutamate | cytosol | 2.1.1.14 | 1156995.3.1022_18.peg | -
HSERTA: homoserine O-trans-acetylase | Acetyl-CoA + L-homoserine ⇌ O-Acetyl-L-homoserine + CoA | cytosol | 2.3.1.31 | 1156995.3.667.peg | -
SERATi: Serine acetyltransferase (EC 2.3.1.30) | Acetyl-CoA + L-serine → O-Acetyl-L-serine + CoA | cytosol | 2.3.1.30 | 1156995.3.1174_1.peg or 1156995.3.1993_3.peg | -
r0060: L-Serine Ammonia-Lyase Ec:4.3.1.17 | L-serine → Ammonium + Pyruvate | cytosol | 4.3.1.17 | SUU_RS06540 and SUU_RS06545 | -